Pathway: Biosynthesis of secondary metabolites - Porphyrobacter sp. CACIAM 03H1
KEGG pathway porc01110
Organism: Porphyrobacter sp. CACIAM 03H1 (Prokaryotes > Bacteria > Alphaproteobacteria > Porphyrobacter)
Genes are placed on KEGG's reference pathway by orthology. The organism may not use every step.
Only part of this genome's gene assignments is listed here.
Class: Pathway map

## Histidine biosynthesis, PRPP => histidine (module M00026, complete in this genome)
1. 5-Phospho-alpha-D-ribose 1-diphosphate <=> 1-(5-Phospho-D-ribosyl)-ATP. 1-(5-Phospho-D-ribosyl)-ATP + Diphosphate <=> ATP + 5-Phospho-alpha-D-ribose 1-diphosphate (R01071, EC 2.4.2.17). Catalysed by ATP phosphoribosyltransferase: CBR61_07425.
2. 1-(5-Phospho-D-ribosyl)-ATP <=> Phosphoribosyl-AMP. 1-(5-Phospho-D-ribosyl)-ATP + H2O <=> Phosphoribosyl-AMP + Diphosphate (R04035, EC 3.6.1.31). Catalysed by phosphoribosyl-ATP pyrophosphohydrolase: CBR61_05380.
3. Phosphoribosyl-AMP <=> 5-(5-Phospho-D-ribosylaminoformimino)-1-(5-phosphoribosyl)-imidazole-4-carboxamide. Phosphoribosyl-AMP + H2O <=> 5-(5-Phospho-D-ribosylaminoformimino)-1-(5-phosphoribosyl)-imidazole-4-carboxamide (R04037, EC 3.5.4.19). Catalysed by phosphoribosyl-AMP cyclohydrolase: CBR61_10420.
4. 5-(5-Phospho-D-ribosylaminoformimino)-1-(5-phosphoribosyl)-imidazole-4-carboxamide <=> N-(5'-Phospho-D-1'-ribulosylformimino)-5-amino-1-(5''-phospho-D-ribosyl)-4-imidazolecarboxamide (R04640, EC 5.3.1.16). Catalysed by phosphoribosylformimino-5-aminoimidazole carboxamide ribotide isomerase: hisA (CBR61_05370).
5. N-(5'-Phospho-D-1'-ribulosylformimino)-5-amino-1-(5''-phospho-D-ribosyl)-4-imidazolecarboxamide <=> D-erythro-1-(Imidazol-4-yl)glycerol 3-phosphate. N-(5'-Phospho-D-1'-ribulosylformimino)-5-amino-1-(5''-phospho-D-ribosyl)-4-imidazolecarboxamide + L-Glutamine <=> D-erythro-1-(Imidazol-4-yl)glycerol 3-phosphate + 1-(5'-Phosphoribosyl)-5-amino-4-imidazolecarboxamide + L-Glutamate (R04558, EC 4.3.2.10). Catalysed by imidazole glycerol-phosphate synthase subunit HisF: CBR61_05375; imidazole glycerol-phosphate synthase subunit HisH: hisH (CBR61_05365).
6. D-erythro-1-(Imidazol-4-yl)glycerol 3-phosphate <=> 3-(Imidazol-4-yl)-2-oxopropyl phosphate. Reaction R03457.
7. 3-(Imidazol-4-yl)-2-oxopropyl phosphate <=> L-Histidinol phosphate. Reaction R03243.
8. L-Histidinol phosphate <=> L-Histidinol. L-Histidinol phosphate + H2O <=> L-Histidinol + Orthophosphate (R03013, EC 3.1.3.15). Catalysed by histidinol-phosphatase: hisN (CBR61_01175).
9. L-Histidinol <=> L-Histidinal. L-Histidinol + NAD+ <=> L-Histidinal + NADH + H+ (R03012, EC 1.1.1.23). Catalysed by histidinol dehydrogenase: hisD (CBR61_07420).
10. L-Histidinal <=> L-Histidine. L-Histidinal + H2O + NAD+ <=> L-Histidine + NADH + H+ (R01163, EC 1.1.1.23). Catalysed by histidinol dehydrogenase: hisD.

## Valine/isoleucine biosynthesis, pyruvate => valine / 2-oxobutanoate => isoleucine (module M00019, complete in this genome)
1. Pyruvate <=> (S)-2-Acetolactate. (S)-2-Acetolactate + CO2 <=> 2 Pyruvate (R00226, EC 2.2.1.6). Catalysed by acetolactate synthase I/II/III large subunit: ilvB (CBR61_10005).
2. (S)-2-Acetolactate <=> 3-Hydroxy-3-methyl-2-oxobutanoic acid. Reaction R05071.
3. 3-Hydroxy-3-methyl-2-oxobutanoic acid <=> (R)-2,3-Dihydroxy-3-methylbutanoate. Reaction R04440.
4. (R)-2,3-Dihydroxy-3-methylbutanoate <=> 3-Methyl-2-oxobutanoic acid. (R)-2,3-Dihydroxy-3-methylbutanoate <=> 3-Methyl-2-oxobutanoic acid + H2O (R04441, EC 4.2.1.9). Catalysed by dihydroxy-acid dehydratase: ilvD (CBR61_11305).
5. 3-Methyl-2-oxobutanoic acid <=> L-Valine. L-Valine + 2-Oxoglutarate <=> 3-Methyl-2-oxobutanoic acid + L-Glutamate (R01214, EC 2.6.1.42). Catalysed by branched-chain amino acid aminotransferase: CBR61_12610.
6. New starting compound: 2-Oxobutanoate <=> (S)-2-Aceto-2-hydroxybutanoate. Pyruvate + 2-Oxobutanoate <=> (S)-2-Aceto-2-hydroxybutanoate + CO2 (R08648, EC 2.2.1.6). Catalysed by acetolactate synthase I/II/III large subunit: ilvB.
7. (S)-2-Aceto-2-hydroxybutanoate <=> (R)-3-Hydroxy-3-methyl-2-oxopentanoate. Reaction R05069.
8. (R)-3-Hydroxy-3-methyl-2-oxopentanoate <=> (R)-2,3-Dihydroxy-3-methylpentanoate. Reaction R05068.
9. (R)-2,3-Dihydroxy-3-methylpentanoate <=> (S)-3-Methyl-2-oxopentanoic acid. (R)-2,3-Dihydroxy-3-methylpentanoate <=> (S)-3-Methyl-2-oxopentanoic acid + H2O (R05070, EC 4.2.1.9). Catalysed by dihydroxy-acid dehydratase: ilvD.
10. (S)-3-Methyl-2-oxopentanoic acid <=> L-Isoleucine. L-Isoleucine + 2-Oxoglutarate <=> (S)-3-Methyl-2-oxopentanoic acid + L-Glutamate (R02199, EC 2.6.1.42). Catalysed by branched-chain amino acid aminotransferase: CBR61_12610.

## Glyoxylate cycle (module M00012, complete in this genome)
1. Acetyl-CoA + Oxaloacetate <=> Citrate. Citrate + CoA <=> Acetyl-CoA + H2O + Oxaloacetate (R00351, EC 2.3.3.1). Catalysed by citrate synthase: CBR61_10990.
2. Citrate <=> cis-Aconitate. Citrate <=> cis-Aconitate + H2O (R01325, EC 4.2.1.3). Catalysed by aconitate hydratase A / 2-methylisocitrate dehydratase: acnA (CBR61_04415).
3. cis-Aconitate <=> Isocitrate. Isocitrate <=> cis-Aconitate + H2O (R01900, EC 4.2.1.3). Catalysed by aconitate hydratase A / 2-methylisocitrate dehydratase: acnA.
4. Isocitrate <=> Glyoxylate. Reaction R00479.
5. Acetyl-CoA + Glyoxylate => (S)-Malate. Reaction R00472 or R00473 then R10612.
6. (S)-Malate <=> Oxaloacetate. (S)-Malate + NAD+ <=> Oxaloacetate + NADH + H+ (R00342, EC 1.1.1.37). Catalysed by malate dehydrogenase: mdh (CBR61_12275).

## Leucine biosynthesis, 2-oxoisovalerate => 2-oxoisocaproate (module M00432, complete in this genome)
1. 3-Methyl-2-oxobutanoic acid + Acetyl-CoA <=> alpha-Isopropylmalate. alpha-Isopropylmalate + CoA <=> Acetyl-CoA + 3-Methyl-2-oxobutanoic acid + H2O (R01213, EC 2.3.3.13). Catalysed by 2-isopropylmalate synthase: leuA (CBR61_09970).
2. alpha-Isopropylmalate <=> (2R,3S)-3-Isopropylmalate. alpha-Isopropylmalate <=> 2-Isopropylmaleate + H2O (R03968, EC 4.2.1.33). Catalysed by 3-isopropylmalate/(R)-2-methylmalate dehydratase large subunit: leuC (CBR61_14710); 3-isopropylmalate/(R)-2-methylmalate dehydratase small subunit: leuD (CBR61_08645), leuD (CBR61_14725). Then: (2R,3S)-3-Isopropylmalate <=> 2-Isopropylmaleate + H2O (R04001, EC 4.2.1.33). Catalysed by 3-isopropylmalate/(R)-2-methylmalate dehydratase large subunit: leuC; 3-isopropylmalate/(R)-2-methylmalate dehydratase small subunit: leuD.
3. (2R,3S)-3-Isopropylmalate => 4-Methyl-2-oxopentanoate. (2R,3S)-3-Isopropylmalate + NAD+ <=> (2S)-2-Isopropyl-3-oxosuccinate + NADH + H+ (R04426, EC 1.1.1.85). Catalysed by 3-isopropylmalate dehydrogenase: leuB (CBR61_12570). Then: 4-Methyl-2-oxopentanoate + CO2 <=> (2S)-2-Isopropyl-3-oxosuccinate (R01652). Non-enzymatic.

## Zeaxanthin biosynthesis, lycopene => beta-carotene => zeaxanthin (module M01045, complete in this genome)
1. Lycopene <=> gamma-Carotene (R05341, EC 5.5.1.19). Catalysed by lycopene beta-cyclase: crtY (CBR61_05180).
2. gamma-Carotene <=> beta-Carotene (R03824, EC 5.5.1.19). Catalysed by lycopene beta-cyclase: crtY.
3. beta-Carotene <=> beta-Cryptoxanthin. Reaction R07558.
4. beta-Cryptoxanthin <=> Zeaxanthin. Reaction R07559.

## Ornithine-ammonia cycle (module M00978, partly present)
1. Ammonia <=> L-Glutamine. ATP + L-Glutamate + Ammonia <=> ADP + Orthophosphate + L-Glutamine (R00253, EC 6.3.1.2). Catalysed by glutamine synthetase: glnA (CBR61_06425).
2. L-Glutamine <=> Carbamoyl phosphate. 2 ATP + L-Glutamine + HCO3- + H2O <=> 2 ADP + Orthophosphate + L-Glutamate + Carbamoyl phosphate (R00575, EC 6.3.5.5). Catalysed by carbamoyl-phosphate synthase large subunit: CBR61_10195.
3. Carbamoyl phosphate <=> L-Citrulline. Carbamoyl phosphate + L-Ornithine <=> Orthophosphate + L-Citrulline (R01398, EC 2.1.3.3). Catalysed by ornithine carbamoyltransferase: argF (CBR61_01025).
4. L-Citrulline <=> N-(L-Arginino)succinate. ATP + L-Citrulline + L-Aspartate <=> AMP + Diphosphate + N-(L-Arginino)succinate (R01954, EC 6.3.4.5). Catalysed by argininosuccinate synthase: CBR61_12210.
5. N-(L-Arginino)succinate <=> L-Arginine. N-(L-Arginino)succinate <=> Fumarate + L-Arginine (R01086, EC 4.3.2.1). Catalysed by argininosuccinate lyase: argH (CBR61_06940).
6. L-Arginine <=> CO2 + Ammonia. Reaction R13308.

## dTDP-L-Rha biosynthesis, Glc-1P => dTDP-L-Rha (module M00793, partly present)
1. D-Glucose 1-phosphate <=> dTDP-glucose. dTTP + D-Glucose 1-phosphate <=> Diphosphate + dTDP-glucose (R02328, EC 2.7.7.24). Catalysed by glucose-1-phosphate thymidylyltransferase: rfbA (CBR61_00015), rfbA (CBR61_01630).
2. dTDP-glucose <=> dTDP-4-oxo-6-deoxy-D-glucose. dTDP-glucose <=> dTDP-4-oxo-6-deoxy-D-glucose + H2O (R06513, EC 4.2.1.46). Catalysed by dTDP-glucose 4,6-dehydratase: rfbB (CBR61_01605).
3. dTDP-4-oxo-6-deoxy-D-glucose <=> dTDP-4-dehydro-beta-L-rhamnose (R06514, EC 5.1.3.13). Catalysed by dTDP-4-dehydrorhamnose 3,5-epimerase: rfbC (CBR61_00010), rfbC (CBR61_01625).
4. dTDP-4-dehydro-beta-L-rhamnose <=> dTDP-L-rhamnose. Reaction R02777.

## C10-C20 isoprenoid biosynthesis, bacteria (module M00364, partly present)
1. Dimethylallyl diphosphate + Isopentenyl diphosphate <=> Geranyl diphosphate. Dimethylallyl diphosphate + Isopentenyl diphosphate <=> Diphosphate + Geranyl diphosphate (R01658, EC 2.5.1.1). Catalysed by farnesyl diphosphate synthase: CBR61_10060.
2. Geranyl diphosphate + Isopentenyl diphosphate <=> trans,trans-Farnesyl diphosphate. Geranyl diphosphate + Isopentenyl diphosphate <=> Diphosphate + trans,trans-Farnesyl diphosphate (R02003, EC 2.5.1.10). Catalysed by farnesyl diphosphate synthase: CBR61_10060.
3. trans,trans-Farnesyl diphosphate + Isopentenyl diphosphate <=> Geranylgeranyl diphosphate. Reaction R02061.

## Further reactions
- 3-Oxo-OPC8-CoA <=> OPC6-CoA. OPC6-CoA + Acetyl-CoA <=> CoA + 3-Oxo-OPC8-CoA (R07891, EC 2.3.1.16). Catalysed by acetyl-CoA acyltransferase: CBR61_06235.
- 3-Oxo-OPC6-CoA <=> OPC4-CoA. OPC4-CoA + Acetyl-CoA <=> CoA + 3-Oxo-OPC6-CoA (R07895, EC 2.3.1.16). Catalysed by acetyl-CoA acyltransferase: CBR61_06235.
- 3-Oxo-OPC4-CoA <=> (+)-7-Isojasmonic acid CoA. (+)-7-Isojasmonic acid CoA + Acetyl-CoA <=> CoA + 3-Oxo-OPC4-CoA (R07899, EC 2.3.1.16). Catalysed by acetyl-CoA acyltransferase: CBR61_06235.
- 15-cis-Phytoene <=> all-trans-Phytofluene. 15-cis-Phytoene + Acceptor <=> all-trans-Phytofluene + Reduced acceptor (R09692, EC 1.3.99.28, 1.3.99.29, 1.3.99.31). Catalysed by phytoene desaturase: CBR61_05175.
- all-trans-Phytofluene <=> all-trans-zeta-Carotene. all-trans-Phytofluene + Acceptor <=> all-trans-zeta-Carotene + Reduced acceptor (R04787, EC 1.3.99.28, 1.3.99.29, 1.3.99.31). Catalysed by phytoene desaturase: CBR61_05175.
- all-trans-zeta-Carotene <=> all-trans-Neurosporene. all-trans-zeta-Carotene + Reduced acceptor + Oxygen <=> all-trans-Neurosporene + 2 H2O + Acceptor (R04798, EC 1.3.99.26, 1.3.99.28, 1.3.99.31). Catalysed by phytoene desaturase: CBR61_05175.
- all-trans-Neurosporene <=> Lycopene. all-trans-Neurosporene + Reduced acceptor + Oxygen <=> Lycopene + Acceptor + 2 H2O (R04800, EC 1.3.99.26, 1.3.99.31). Catalysed by phytoene desaturase: CBR61_05175.
- Acetyl-CoA <=> Acetoacetyl-CoA. 2 Acetyl-CoA <=> CoA + Acetoacetyl-CoA (R00238, EC 2.3.1.16, 2.3.1.9). Catalysed by acetyl-CoA C-acetyltransferase: CBR61_11125; acetyl-CoA acyltransferase: CBR61_06235.
- Coproporphyrinogen III <=> Protoporphyrinogen IX. Coproporphyrinogen III + 2 S-Adenosyl-L-methionine <=> Protoporphyrinogen IX + 2 CO2 + 2 L-Methionine + 2 5'-Deoxyadenosine (R06895, EC 1.3.98.3). Catalysed by oxygen-independent coproporphyrinogen III oxidase: hemN (CBR61_06090).
- 2-Phosphoglycolate <=> Glycolate. 2-Phosphoglycolate + H2O <=> Glycolate + Orthophosphate (R01334, EC 3.1.3.18). Catalysed by phosphoglycolate phosphatase: CBR61_13440.
- Glycine <=> L-Serine. 5,10-Methylenetetrahydrofolate + Glycine + H2O <=> Tetrahydrofolate + L-Serine (R00945, EC 2.1.2.1). Catalysed by glycine hydroxymethyltransferase: glyA (CBR61_10135).
- Glycine <=> Ammonia. Glycine + Tetrahydrofolate + NAD+ <=> 5,10-Methylenetetrahydrofolate + Ammonia + CO2 + NADH + H+ (R01221, EC 1.4.1.27). Catalysed by dihydrolipoyl dehydrogenase: lpdA (CBR61_10690), lpdA (CBR61_12300); glycine cleavage system H protein: gcvH (CBR61_04960).
- GTP <=> 2,5-Diamino-6-(5-phospho-D-ribosylamino)pyrimidin-4(3H)-one. GTP + 4 H2O <=> Formate + 2,5-Diamino-6-(5-phospho-D-ribosylamino)pyrimidin-4(3H)-one + 2 Orthophosphate (R00425, EC 3.5.4.25). Catalysed by GTP cyclohydrolase II: ribA (CBR61_03205); 3,4-dihydroxy 2-butanone 4-phosphate synthase / GTP cyclohydrolase II: ribB (CBR61_10255).
- 2,5-Diamino-6-(5-phospho-D-ribosylamino)pyrimidin-4(3H)-one <=> 5-Amino-6-(5'-phosphoribosylamino)uracil. 2,5-Diamino-6-(5-phospho-D-ribosylamino)pyrimidin-4(3H)-one + H2O <=> 5-Amino-6-(5'-phosphoribosylamino)uracil + Ammonia (R03459, EC 3.5.4.26). Catalysed by diaminohydroxyphosphoribosylaminopyrimidine deaminase / 5-amino-6-(5-phosphoribosylamino)uracil reductase: ribD (CBR61_15890).
- 5-Amino-6-(5'-phosphoribosylamino)uracil <=> 5-Amino-6-(5'-phospho-D-ribitylamino)uracil. 5-Amino-6-(5'-phospho-D-ribitylamino)uracil + NADP+ <=> 5-Amino-6-(5'-phosphoribosylamino)uracil + NADPH + H+ (R03458, EC 1.1.1.193). Catalysed by diaminohydroxyphosphoribosylaminopyrimidine deaminase / 5-amino-6-(5-phosphoribosylamino)uracil reductase: ribD.
- D-Ribulose 5-phosphate <=> L-3,4-Dihydroxybutan-2-one 4-phosphate. D-Ribulose 5-phosphate <=> L-3,4-Dihydroxybutan-2-one 4-phosphate + Formate (R07281, EC 4.1.99.12). Catalysed by 3,4-dihydroxy 2-butanone 4-phosphate synthase: ribB (CBR61_05760); 3,4-dihydroxy 2-butanone 4-phosphate synthase / GTP cyclohydrolase II: ribB.
- Demethylmenaquinol <=> Menaquinol. Demethylmenaquinol + S-Adenosyl-L-methionine <=> Menaquinol + S-Adenosyl-L-homocysteine (R09736, EC 2.1.1.163). Catalysed by demethylmenaquinone methyltransferase / 2-methoxy-6-polyprenyl-1,4-benzoquinol methylase: ubiE (CBR61_16220).
- 2-Polyprenyl-6-hydroxyphenol <=> 2-Polyprenyl-6-methoxyphenol. 2-Polyprenyl-6-hydroxyphenol + S-Adenosyl-L-methionine <=> 2-Polyprenyl-6-methoxyphenol + S-Adenosyl-L-homocysteine (R08769, EC 2.1.1.222). Catalysed by 2-polyprenyl-6-hydroxyphenyl methylase / 3-demethylubiquinone-9 3-methyltransferase: CBR61_00205.
- 2-Methoxy-6-all-trans-polyprenyl-1,4-benzoquinol <=> 5-Methoxy-2-methyl-3-(all-trans-polyprenyl)benzene-1,4-diol. S-Adenosyl-L-methionine + 2-Methoxy-6-all-trans-polyprenyl-1,4-benzoquinol <=> S-Adenosyl-L-homocysteine + 5-Methoxy-2-methyl-3-(all-trans-polyprenyl)benzene-1,4-diol (R09737, EC 2.1.1.201). Catalysed by demethylmenaquinone methyltransferase / 2-methoxy-6-polyprenyl-1,4-benzoquinol methylase: ubiE.
- 5-Methoxy-2-methyl-3-(all-trans-polyprenyl)benzene-1,4-diol <=> 3-Demethylubiquinol. 5-Methoxy-2-methyl-3-(all-trans-polyprenyl)benzene-1,4-diol + Reduced acceptor + Oxygen <=> 3-Demethylubiquinol + Acceptor + H2O (R12067, EC 1.14.99.60). Catalysed by 3-demethoxyubiquinol 3-hydroxylase: CBR61_01785.
- 3-Demethylubiquinol <=> Ubiquinol. S-Adenosyl-L-methionine + 3-Demethylubiquinol <=> S-Adenosyl-L-homocysteine + Ubiquinol (R12657, EC 2.1.1.64). Catalysed by 2-polyprenyl-6-hydroxyphenyl methylase / 3-demethylubiquinone-9 3-methyltransferase: CBR61_00205.
- Glycine <=> 5-Aminolevulinate. Succinyl-CoA + Glycine <=> 5-Aminolevulinate + CoA + CO2 (R00830, EC 2.3.1.37). Catalysed by 5-aminolevulinate synthase: hemA (CBR61_08985), hemA (CBR61_15060).
- Uroporphyrinogen III <=> Precorrin 2. 2 S-Adenosyl-L-methionine + Uroporphyrinogen III <=> 2 S-Adenosyl-L-homocysteine + Precorrin 2 (R03194, EC 2.1.1.107). Catalysed by uroporphyrin-III C-methyltransferase: cobA (CBR61_06690).
- 4-Phospho-L-aspartate <=> L-Aspartate 4-semialdehyde. L-Aspartate 4-semialdehyde + Orthophosphate + NADP+ <=> 4-Phospho-L-aspartate + NADPH + H+ (R02291, EC 1.2.1.11). Catalysed by aspartate-semialdehyde dehydrogenase: CBR61_11805.
- Shikimate 3-phosphate <=> 5-O-(1-Carboxyvinyl)-3-phosphoshikimate. Phosphoenolpyruvate + Shikimate 3-phosphate <=> Orthophosphate + 5-O-(1-Carboxyvinyl)-3-phosphoshikimate (R03460, EC 2.5.1.19). Catalysed by 3-phosphoshikimate 1-carboxyvinyltransferase: aroA (CBR61_11865).
- Chorismate <=> Anthranilate. Chorismate + Ammonia <=> Anthranilate + Pyruvate + H2O (R00985, EC 4.1.3.27). Catalysed by anthranilate synthase component I: trpE (CBR61_10940).
- Chorismate <=> Anthranilate. Chorismate + L-Glutamine <=> Anthranilate + Pyruvate + L-Glutamate (R00986, EC 4.1.3.27). Catalysed by anthranilate synthase component I: trpE.
- 3-Methyl-2-oxobutanoic acid <=> 2-Dehydropantoate. 5,10-Methylenetetrahydrofolate + 3-Methyl-2-oxobutanoic acid + H2O <=> Tetrahydrofolate + 2-Dehydropantoate (R01226, EC 2.1.2.11). Catalysed by 3-methyl-2-oxobutanoate hydroxymethyltransferase: panB (CBR61_09850).
- O-Phospho-L-homoserine <=> L-Threonine. O-Phospho-L-homoserine + H2O <=> L-Threonine + Orthophosphate (R01466, EC 4.2.3.1). Catalysed by threonine synthase: CBR61_07565.
- delta-Carotene <=> alpha-Carotene (R06962, EC 5.5.1.19). Catalysed by lycopene beta-cyclase: crtY.
- L-Glutamate + L-Cysteine => gamma-L-Glutamyl-L-cysteine. ATP + L-Glutamate + L-Cysteine <=> ADP + Orthophosphate + gamma-L-Glutamyl-L-cysteine (R00894, EC 6.3.2.2). Catalysed by glutamate---cysteine ligase: CBR61_07700.
- L-Histidine => Hercynine. L-Histidine + 3 S-Adenosyl-L-methionine + H+ <=> Hercynine + 3 S-Adenosyl-L-homocysteine (R01169, EC 2.1.1.44). Catalysed by L-histidine Nalpha-methyltransferase: egtD (CBR61_13050).
- trans,trans-Farnesyl diphosphate <=> di-trans,poly-cis-Undecaprenyl diphosphate. trans,trans-Farnesyl diphosphate + 8 Isopentenyl diphosphate <=> di-trans,poly-cis-Undecaprenyl diphosphate + 8 Diphosphate (R06447, EC 2.5.1.31). Catalysed by undecaprenyl diphosphate synthase: uppS (CBR61_08225).
- Acetyl-CoA <=> Malonyl-CoA. ATP + Acetyl-CoA + HCO3- <=> ADP + Orthophosphate + Malonyl-CoA (R00742, EC 6.4.1.2). Catalysed by acetyl-CoA carboxylase, biotin carboxylase subunit: accC (CBR61_07965); acetyl-CoA carboxylase biotin carboxyl carrier protein: accB (CBR61_07970).
- Acetate <=> Acetyl-CoA. ATP + Acetate + CoA <=> AMP + Diphosphate + Acetyl-CoA (R00235, EC 6.2.1.1). Catalysed by acetyl-CoA synthetase: acs (CBR61_06150).
- Propanoyl-CoA + Acetyl-CoA <=> 2-Methylacetoacetyl-CoA. Propanoyl-CoA + Acetyl-CoA <=> CoA + 2-Methylacetoacetyl-CoA (R00927, EC 2.3.1.16). Catalysed by acetyl-CoA acyltransferase: CBR61_06235.
- Malonyl-CoA <=> Dodecanoyl-[acyl-carrier protein]. Malonyl-CoA + Acetyl-CoA <=> Dodecanoyl-[acyl-carrier protein] (R11671). Catalysed by 3-oxoacyl-[acyl-carrier protein] reductase: fabG (CBR61_11670), CBR61_14845.
- Oxaloacetate <=> Phosphoenolpyruvate. ATP + Oxaloacetate <=> ADP + Phosphoenolpyruvate + CO2 (R00341, EC 4.1.1.49). Catalysed by phosphoenolpyruvate carboxykinase (ATP): CBR61_07060.
- Pyruvate <=> Phosphoenolpyruvate. ATP + Pyruvate <=> ADP + Phosphoenolpyruvate (R00200, EC 2.7.1.40). Catalysed by pyruvate kinase: pyk (CBR61_00150).
- Pyruvate <=> Acetyl-CoA. Pyruvate + CoA + NAD+ <=> Acetyl-CoA + CO2 + NADH + H+ (R00209, EC 1.2.1.104). Catalysed by pyruvate dehydrogenase E1 component subunit alpha: pdhA (CBR61_10870); pyruvate dehydrogenase E1 component subunit beta: CBR61_10865; dihydrolipoyl dehydrogenase: lpdA.
- Sinapyl alcohol <=> Syringyl lignin (R03919, EC 1.11.1.21). Catalysed by catalase-peroxidase: katG (CBR61_04350).
- Dopamine <=> 3,4-Dihydroxyphenylacetaldehyde. Dopamine + H2O + Oxygen <=> 3,4-Dihydroxyphenylacetaldehyde + Ammonia + Hydrogen peroxide (R04300, EC 1.4.3.4). Catalysed by monoamine oxidase: CBR61_08735.
- Coniferyl alcohol <=> Guaiacyl lignin (R02596, EC 1.11.1.21). Catalysed by catalase-peroxidase: katG.
- 4-Coumaryl alcohol <=> p-Hydroxyphenyl lignin (R04007, EC 1.11.1.21). Catalysed by catalase-peroxidase: katG.
- all-trans-Neurosporene <=> beta-Zeacarotene (R04801, EC 5.5.1.19). Catalysed by lycopene beta-cyclase: crtY.
- Menaquinone <=> Menaquinol. Menaquinone + H+ + NADH <=> Menaquinol + NAD+ (R02964, EC 1.6.5.2). Catalysed by NAD(P)H dehydrogenase (quinone): wrbA (CBR61_05020).
- Phylloquinol <=> Phylloquinone. Phylloquinone + NADH + H+ <=> Phylloquinol + NAD+ (R03816, EC 1.6.5.2). Catalysed by NAD(P)H dehydrogenase (quinone): wrbA.
- 2-Oxoglutarate <=> Succinyl-CoA. 2-Oxoglutarate + CoA + NAD+ <=> Succinyl-CoA + CO2 + NADH + H+ (R08549, EC 1.2.1.105). Catalysed by dihydrolipoyl dehydrogenase: lpdA.
- L-Glutamate <=> 2-Oxoglutarate. 2 L-Glutamate + NADP+ <=> L-Glutamine + 2-Oxoglutarate + NADPH + H+ (R00114, EC 1.4.1.13). Catalysed by glutamate synthase (NADPH) small chain: gltD (CBR61_08965).
- N-Acetyl-L-glutamate <=> N-Acetyl-L-glutamate 5-phosphate. ATP + N-Acetyl-L-glutamate <=> ADP + N-Acetyl-L-glutamate 5-phosphate (R02649, EC 2.7.2.8). Catalysed by acetylglutamate kinase: argB (CBR61_03520).
- Protoporphyrin <=> Magnesium protoporphyrin. ATP + Protoporphyrin + Magnesium cation + H2O <=> ADP + Orthophosphate + Magnesium protoporphyrin + 2 H+ (R03877, EC 6.6.1.1). Catalysed by magnesium chelatase subunit I: bchI (CBR61_14880).
- Magnesium protoporphyrin monomethyl ester <=> 13(1)-Hydroxy-magnesium-protoporphyrin IX 13-monomethyl ester. Magnesium protoporphyrin monomethyl ester + NADPH + H+ + Oxygen <=> 13(1)-Hydroxy-magnesium-protoporphyrin IX 13-monomethyl ester + NADP+ + H2O (R06265, EC 1.14.13.81). Catalysed by magnesium-protoporphyrin IX monomethyl ester (oxidative) cyclase: acsF (CBR61_15050).
- 13(1)-Hydroxy-magnesium-protoporphyrin IX 13-monomethyl ester <=> 13(1)-Oxo-magnesium-protoporphyrin IX 13-monomethyl ester. 13(1)-Hydroxy-magnesium-protoporphyrin IX 13-monomethyl ester + NADPH + H+ + Oxygen <=> 13(1)-Oxo-magnesium-protoporphyrin IX 13-monomethyl ester + NADP+ + 2 H2O (R06266, EC 1.14.13.81). Catalysed by magnesium-protoporphyrin IX monomethyl ester (oxidative) cyclase: acsF.
- 13(1)-Oxo-magnesium-protoporphyrin IX 13-monomethyl ester <=> Divinylprotochlorophyllide. 13(1)-Oxo-magnesium-protoporphyrin IX 13-monomethyl ester + NADPH + H+ + Oxygen <=> Divinylprotochlorophyllide + NADP+ + 2 H2O (R06267, EC 1.14.13.81). Catalysed by magnesium-protoporphyrin IX monomethyl ester (oxidative) cyclase: acsF.
- 13(1)-Oxo-magnesium-protoporphyrin IX 13-monomethyl ester <=> Divinylprotochlorophyllide. 13(1)-Oxo-magnesium-protoporphyrin IX 13-monomethyl ester + S-Adenosyl-L-methionine <=> Divinylprotochlorophyllide + 5'-Deoxyadenosine + L-Methionine (R06270, EC 1.21.98.3). Catalysed by anaerobic magnesium-protoporphyrin IX monomethyl ester cyclase: bchE (CBR61_04290).
- 13(1)-Hydroxy-magnesium-protoporphyrin IX 13-monomethyl ester <=> 13(1)-Oxo-magnesium-protoporphyrin IX 13-monomethyl ester. 13(1)-Hydroxy-magnesium-protoporphyrin IX 13-monomethyl ester + S-Adenosyl-L-methionine <=> 13(1)-Oxo-magnesium-protoporphyrin IX 13-monomethyl ester + 5'-Deoxyadenosine + L-Methionine (R06269, EC 1.21.98.3). Catalysed by anaerobic magnesium-protoporphyrin IX monomethyl ester cyclase: bchE.
- Magnesium protoporphyrin monomethyl ester <=> 13(1)-Hydroxy-magnesium-protoporphyrin IX 13-monomethyl ester. Magnesium protoporphyrin monomethyl ester + S-Adenosyl-L-methionine + H2O <=> 13(1)-Hydroxy-magnesium-protoporphyrin IX 13-monomethyl ester + 5'-Deoxyadenosine + L-Methionine (R06268, EC 1.21.98.3). Catalysed by anaerobic magnesium-protoporphyrin IX monomethyl ester cyclase: bchE.
- 3-Phospho-D-glycerate <=> 3-Phospho-D-glyceroyl phosphate. ATP + 3-Phospho-D-glycerate <=> ADP + 3-Phospho-D-glyceroyl phosphate (R01512, EC 2.7.2.3). Catalysed by phosphoglycerate kinase: pgk (CBR61_09745).
- 3-Phospho-D-glycerate <=> 3-Phosphonooxypyruvate. 3-Phospho-D-glycerate + NAD+ <=> 3-Phosphonooxypyruvate + NADH + H+ (R01513, EC 1.1.1.95). Catalysed by D-3-phosphoglycerate dehydrogenase / 2-oxoglutarate reductase: CBR61_06895.
- L-Serine <=> O-Phospho-L-serine. O-Phospho-L-serine + H2O <=> L-Serine + Orthophosphate (R00582, EC 3.1.3.3). Catalysed by phosphoserine phosphatase: serB (CBR61_10015).
- O-Phospho-L-serine <=> 3-Phosphonooxypyruvate. O-Phospho-L-serine + 2-Oxoglutarate <=> 3-Phosphonooxypyruvate + L-Glutamate (R04173, EC 2.6.1.52). Catalysed by phosphoserine aminotransferase: CBR61_06890.
- L-Cystathionine <=> L-Homocysteine. L-Cystathionine + H2O <=> L-Homocysteine + Ammonia + Pyruvate (R01286, EC 4.4.1.13). Catalysed by cysteine-S-conjugate beta-lyase: metC (CBR61_06700).
- 2-(2'-Methylthio)ethylmalic acid <=> 3-(2'-Methylthio)ethylmalic acid (R08620, EC 4.2.1.170). Catalysed by 3-isopropylmalate/(R)-2-methylmalate dehydratase large subunit: leuC.
- 2-Oxo-5-methylthiopentanoic acid <=> Homomethionine. 2-Oxo-5-methylthiopentanoic acid + L-Amino acid <=> Homomethionine + 2-Oxo acid (R08622, EC 2.6.1.-). Catalysed by branched-chain amino acid aminotransferase: CBR61_12610.
- 2-Phospho-D-glycerate <=> 3-Phospho-D-glycerate (R01518, EC 5.4.2.11). Catalysed by 2,3-bisphosphoglycerate-dependent phosphoglycerate mutase: gpmA (CBR61_01445).
- Ammonia <=> L-Glutamine. L-Glutamine + H2O <=> L-Glutamate + Ammonia (R00256, EC 6.3.5.5). Catalysed by carbamoyl-phosphate synthase large subunit: CBR61_10195.
- ATP + Glycerol <=> ADP + sn-Glycerol 3-phosphate (R00847, EC 2.7.1.30). Catalysed by glycerol kinase: glpK (CBR61_15640).
- CDP-diacylglycerol <=> Phosphatidylserine. CDP-diacylglycerol + L-Serine <=> CMP + Phosphatidylserine (R01800, EC 2.7.8.8). Catalysed by CDP-diacylglycerol---serine O-phosphatidyltransferase: pssA (CBR61_08195).
- Phosphatidylserine <=> Phosphatidylethanolamine. Phosphatidylserine <=> Phosphatidylethanolamine + CO2 (R02055, EC 4.1.1.65). Catalysed by phosphatidylserine decarboxylase: psd (CBR61_06950).
- N-Acetyl-L-glutamate 5-semialdehyde <=> N-Acetyl-L-glutamate 5-phosphate. N-Acetyl-L-glutamate 5-semialdehyde + Orthophosphate + NADP+ <=> N-Acetyl-L-glutamate 5-phosphate + NADPH + H+ (R03443, EC 1.2.1.38). Catalysed by N-acetyl-gamma-glutamyl-phosphate reductase: argC (CBR61_06435).
- sn-Glycerol 3-phosphate <=> Glycerone phosphate. sn-Glycerol 3-phosphate + NAD+ <=> Glycerone phosphate + NADH + H+ (R00842, EC 1.1.1.94). Catalysed by glycerol-3-phosphate dehydrogenase (NAD(P)+): CBR61_13750.
- sn-Glycerol 3-phosphate <=> Glycerone phosphate. sn-Glycerol 3-phosphate + NADP+ <=> Glycerone phosphate + NADPH + H+ (R00844, EC 1.1.1.94). Catalysed by glycerol-3-phosphate dehydrogenase (NAD(P)+): CBR61_13750.
- sn-Glycerol 3-phosphate <=> 1-Acyl-sn-glycerol 3-phosphate. Acyl phosphate + sn-Glycerol 3-phosphate <=> 1-Acyl-sn-glycerol 3-phosphate + Orthophosphate (R12241, EC 2.3.1.275). Catalysed by acyl phosphate:glycerol-3-phosphate acyltransferase: plsY (CBR61_08995).
- 2-Polyprenyl-6-methoxy-1,4-benzoquinone <=> 2-Polyprenyl-3-methyl-6-methoxy-1,4-benzoquinone. 2-Polyprenyl-6-methoxy-1,4-benzoquinone + S-Adenosyl-L-methionine <=> 2-Polyprenyl-3-methyl-6-methoxy-1,4-benzoquinone + S-Adenosyl-L-homocysteine (R08774). Catalysed by demethylmenaquinone methyltransferase / 2-methoxy-6-polyprenyl-1,4-benzoquinol methylase: ubiE.
- 2-Polyprenyl-3-methyl-6-methoxy-1,4-benzoquinone <=> 2-Polyprenyl-3-methyl-5-hydroxy-6-methoxy-1,4-benzoquinone. 2-Polyprenyl-3-methyl-6-methoxy-1,4-benzoquinone + Reduced acceptor + Oxygen <=> 2-Polyprenyl-3-methyl-5-hydroxy-6-methoxy-1,4-benzoquinone + Acceptor + H2O (R08775, EC 1.14.13.-). Catalysed by 3-demethoxyubiquinol 3-hydroxylase: CBR61_01785.
- D-Glyceraldehyde 3-phosphate <=> 3-Phospho-D-glyceroyl phosphate. D-Glyceraldehyde 3-phosphate + Orthophosphate + NAD+ <=> 3-Phospho-D-glyceroyl phosphate + NADH + H+ (R01061, EC 1.2.1.12). Catalysed by glyceraldehyde 3-phosphate dehydrogenase (phosphorylating): gap (CBR61_09740).
- D-Glyceraldehyde 3-phosphate + D-Fructose 6-phosphate <=> D-Erythrose 4-phosphate + D-Xylulose 5-phosphate. D-Fructose 6-phosphate + D-Glyceraldehyde 3-phosphate <=> D-Erythrose 4-phosphate + D-Xylulose 5-phosphate (R01067, EC 2.2.1.1). Catalysed by transketolase: tkt (CBR61_09735).
- D-Glyceraldehyde 3-phosphate + Sedoheptulose 7-phosphate <=> D-Xylulose 5-phosphate + D-Ribose 5-phosphate. Sedoheptulose 7-phosphate + D-Glyceraldehyde 3-phosphate <=> D-Ribose 5-phosphate + D-Xylulose 5-phosphate (R01641, EC 2.2.1.1). Catalysed by transketolase: tkt.
- D-Glyceraldehyde 3-phosphate + Sedoheptulose 7-phosphate <=> D-Erythrose 4-phosphate + D-Fructose 6-phosphate. Sedoheptulose 7-phosphate + D-Glyceraldehyde 3-phosphate <=> D-Erythrose 4-phosphate + D-Fructose 6-phosphate (R08575, EC 2.2.1.2). Catalysed by transaldolase: fsa (CBR61_13325).
- D-Fructose 6-phosphate <=> D-Fructose 1,6-bisphosphate. D-Fructose 1,6-bisphosphate + H2O <=> D-Fructose 6-phosphate + Orthophosphate (R00762, EC 3.1.3.11). Catalysed by fructose-1,6-bisphosphatase II / sedoheptulose-1,7-bisphosphatase: glpX (CBR61_00510).
- 2-Oxoadipate <=> Glutaryl-CoA. 2-Oxoadipate + CoA + NAD+ <=> Glutaryl-CoA + CO2 + NADH + H+ (R01933, EC 1.2.1.-). Catalysed by dihydrolipoyl dehydrogenase: lpdA.
- Urea-1-carboxylate <=> CO2. Urea-1-carboxylate + H2O <=> 2 CO2 + 2 Ammonia (R00005, EC 3.5.1.54). Catalysed by allophanate hydrolase: atzF (CBR61_13865).
- Propanoyl-CoA <=> (S)-Methylmalonyl-CoA. ATP + Propanoyl-CoA + HCO3- <=> ADP + Orthophosphate + (S)-Methylmalonyl-CoA (R01859, EC 6.4.1.3). Catalysed by propionyl-CoA carboxylase beta subunit: CBR61_09085.
- Isocitrate <=> Oxalosuccinate. Isocitrate + NADP+ <=> Oxalosuccinate + NADPH + H+ (R01899, EC 1.1.1.42). Catalysed by isocitrate dehydrogenase: CBR61_12075.
- Oxalosuccinate <=> 2-Oxoglutarate. Oxalosuccinate <=> 2-Oxoglutarate + CO2 (R00268, EC 1.1.1.42). Catalysed by isocitrate dehydrogenase: CBR61_12075.
- (S)-Malate <=> Fumarate. (S)-Malate <=> Fumarate + H2O (R01082, EC 4.2.1.2). Catalysed by fumarate hydratase, class II: fumC (CBR61_02150).
- beta-D-Glucose 6-phosphate <=> D-Glucono-1,5-lactone 6-phosphate. beta-D-Glucose 6-phosphate + NADP+ <=> D-Glucono-1,5-lactone 6-phosphate + NADPH + H+ (R02736, EC 1.1.1.363, 1.1.1.49). Catalysed by glucose-6-phosphate 1-dehydrogenase: zwf (CBR61_05885).
- beta-D-Glucose 6-phosphate <=> D-Glucono-1,5-lactone 6-phosphate. beta-D-Glucose 6-phosphate + NAD+ <=> D-Glucono-1,5-lactone 6-phosphate + NADH + H+ (R10907, EC 1.1.1.363). Catalysed by glucose-6-phosphate 1-dehydrogenase: zwf.
- D-Glucono-1,5-lactone <=> D-Gluconic acid. D-Glucono-1,5-lactone + H2O <=> D-Gluconic acid (R01519, EC 3.1.1.17). Catalysed by gluconolactonase: CBR61_04990.
- Succinate <=> Succinyl-CoA. ATP + Succinate + CoA <=> ADP + Orthophosphate + Succinyl-CoA (R00405, EC 6.2.1.5). Catalysed by succinyl-CoA synthetase beta subunit: CBR61_01500.
- Succinate <=> Fumarate. Quinone + Succinate <=> Hydroquinone + Fumarate (R02164, EC 1.3.5.1). Catalysed by succinate dehydrogenase cytochrome b subunit: sdhC (CBR61_11525); succinate dehydrogenase membrane anchor subunit: sdhD (CBR61_00600), sdhD (CBR61_11520).
- L-Threonine <=> Glycine. L-Threonine <=> Glycine + Acetaldehyde (R00751, EC 4.1.2.48). Catalysed by threonine aldolase: CBR61_00675.
- Aminofructose 6-phosphate <=> Iminoerythrose 4-phosphate. Aminofructose 6-phosphate + D-Ribose 5-phosphate <=> Iminoerythrose 4-phosphate + Sedoheptulose 7-phosphate (R06590, EC 2.2.1.1). Catalysed by transketolase: tkt.
- Ethanol <=> Acetaldehyde. Ethanol + NAD+ <=> Acetaldehyde + NADH + H+ (R00754, EC 1.1.1.1). Catalysed by S-(hydroxymethyl)glutathione dehydrogenase / alcohol dehydrogenase: CBR61_03875, CBR61_05310.
- L-Leucine <=> 4-Methyl-2-oxopentanoate. L-Leucine + 2-Oxoglutarate <=> 4-Methyl-2-oxopentanoate + L-Glutamate (R01090, EC 2.6.1.42). Catalysed by branched-chain amino acid aminotransferase: CBR61_12610.
- Links (S)-2-Methylbutanoyl-CoA and CoA. (S)-2-Methylbutanoyl-CoA + Enzyme N6-(dihydrolipoyl)lysine <=> CoA + [Dihydrolipoyllysine-residue (2-methylpropanoyl)transferase] S-(2-methylbutanoyl)dihydrolipoyllysine (R03174, EC 2.3.1.168). Catalysed by 2-oxoisovalerate dehydrogenase E2 component (dihydrolipoyl transacylase): CBR61_09690.
- 5-Carboxyamino-1-(5-phospho-D-ribosyl)imidazole <=> 1-(5-Phospho-D-ribosyl)-5-amino-4-imidazolecarboxylate (R07405, EC 5.4.99.18). Catalysed by 5-(carboxyamino)imidazole ribonucleotide mutase: purE (CBR61_01450).
- 1-(5'-Phosphoribosyl)-5-amino-4-(N-succinocarboxamide)-imidazole <=> 1-(5'-Phosphoribosyl)-5-amino-4-imidazolecarboxamide. 1-(5'-Phosphoribosyl)-5-amino-4-(N-succinocarboxamide)-imidazole <=> Fumarate + 1-(5'-Phosphoribosyl)-5-amino-4-imidazolecarboxamide (R04559, EC 4.3.2.2). Catalysed by adenylosuccinate lyase: CBR61_11950.
- 2-Octaprenyl-6-methoxy-1,4-benzoquinone <=> 2-Octaprenyl-3-methyl-6-methoxy-1,4-benzoquinone. 2-Octaprenyl-6-methoxy-1,4-benzoquinone + S-Adenosyl-L-methionine <=> 2-Octaprenyl-3-methyl-6-methoxy-1,4-benzoquinone + S-Adenosyl-L-homocysteine (R04990). Catalysed by demethylmenaquinone methyltransferase / 2-methoxy-6-polyprenyl-1,4-benzoquinol methylase: ubiE.
- 2-Octaprenyl-3-methyl-5-hydroxy-6-methoxy-1,4-benzoquinone <=> Ubiquinone-8. 2-Octaprenyl-3-methyl-5-hydroxy-6-methoxy-1,4-benzoquinone + S-Adenosyl-L-methionine <=> Ubiquinone-8 + S-Adenosyl-L-homocysteine (R05614, EC 2.1.1.64). Catalysed by 2-polyprenyl-6-hydroxyphenyl methylase / 3-demethylubiquinone-9 3-methyltransferase: CBR61_00205.
- Protochlorophyllide <=> Divinylprotochlorophyllide. Divinylprotochlorophyllide + 2 H+ <=> Protochlorophyllide (R06271). Catalysed by divinyl protochlorophyllide a 8-vinyl-reductase: bchJ (CBR61_04295).
- Chlorophyllide <=> 3-Vinylbacteriochlorophyllide a. Chlorophyllide + 2 Reduced ferredoxin + ATP + H2O + 2 H+ <=> 3-Vinylbacteriochlorophyllide a + 2 Oxidized ferredoxin + ADP + Orthophosphate (R09053, EC 1.3.7.15). Catalysed by 3,8-divinyl chlorophyllide a/chlorophyllide a reductase subunit Y: bchY (CBR61_14930); 3,8-divinyl chlorophyllide a/chlorophyllide a reductase subunit Z: bchZ (CBR61_14935).
- 3-Vinylbacteriochlorophyllide a <=> 3-Hydroxyethylbacteriochlorophyllide a. 3-Vinylbacteriochlorophyllide a + H2O <=> 3-Hydroxyethylbacteriochlorophyllide a (R09054, EC 4.2.1.165). Catalysed by 3-vinyl bacteriochlorophyllide hydratase: bchF (CBR61_14995).
- 3-Hydroxyethylbacteriochlorophyllide a <=> Bacteriochlorophyllide a. 3-Hydroxyethylbacteriochlorophyllide a + NAD+ <=> Bacteriochlorophyllide a + NADH + H+ (R09055, EC 1.1.1.396). Catalysed by bacteriochlorophyllide a dehydrogenase: bchC (CBR61_14920).
- Chlorophyllide <=> 3-Hydroxyethylchlorophyllide a. Chlorophyllide + H2O <=> 3-Hydroxyethylchlorophyllide a (R09059, EC 4.2.1.165). Catalysed by 3-vinyl bacteriochlorophyllide hydratase: bchF.
- 3-Hydroxyethylchlorophyllide a <=> 3-Hydroxyethylbacteriochlorophyllide a. 3-Hydroxyethylchlorophyllide a + 2 Reduced ferredoxin + ATP + H2O + 2 H+ <=> 3-Hydroxyethylbacteriochlorophyllide a + 2 Oxidized ferredoxin + ADP + Orthophosphate (R09060, EC 1.3.7.15). Catalysed by 3,8-divinyl chlorophyllide a/chlorophyllide a reductase subunit Y: bchY; 3,8-divinyl chlorophyllide a/chlorophyllide a reductase subunit Z: bchZ.
- Sucrose <=> D-Fructose. Sucrose + H2O <=> D-Fructose + D-Glucose (R00801, EC 3.2.1.20). Catalysed by alpha-glucosidase: CBR61_15080.
- alpha,alpha'-Trehalose 6-phosphate <=> alpha,alpha-Trehalose. alpha,alpha'-Trehalose 6-phosphate + H2O <=> alpha,alpha-Trehalose + Orthophosphate (R02778, EC 3.1.3.12). Catalysed by trehalose 6-phosphate phosphatase: otsB (CBR61_16080).
- (S)-3-Methyl-2-oxopentanoic acid + Enzyme N6-(lipoyl)lysine <=> [Dihydrolipoyllysine-residue (2-methylpropanoyl)transferase] S-(2-methylbutanoyl)dihydrolipoyllysine + CO2 (R04225, EC 1.2.4.4). Catalysed by 2-oxoisovalerate dehydrogenase E1 component subunit alpha: CBR61_09680.
- Enzyme N6-(dihydrolipoyl)lysine + NAD+ <=> Enzyme N6-(lipoyl)lysine + NADH + H+ (R07618, EC 1.8.1.4). Catalysed by dihydrolipoyl dehydrogenase: lpdA.

## Other genes on the map
- CBR61_10405: pyruvate, phosphate dikinase [K01006; EC 2.7.9.1]
- aguB (CBR61_04045): N-carbamoylputrescine amidase [K12251; EC 3.5.1.53]

## Modules complete in this genome
- Valine/isoleucine biosynthesis, pyruvate => valine / 2-oxobutanoate => isoleucine (M00019)
- Shikimate pathway, phosphoenolpyruvate + erythrose-4P => chorismate (M00022)
- Tryptophan biosynthesis, chorismate => tryptophan (M00023)
- Histidine biosynthesis, PRPP => histidine (M00026)
- Glyoxylate cycle (M00012)
- Leucine biosynthesis, 2-oxoisovalerate => 2-oxoisocaproate (M00432)
- Zeaxanthin biosynthesis, lycopene => beta-carotene => zeaxanthin (M01045)
